One subsystem of Path2Models BMID000000141369, a genome-scale metabolic model of Clostridium perfringens (strain SM101 / Type A): 28 reactions and 10 genes.
The model assigns no subsystems; reactions are grouped by the KEGG pathway of their KEGG reaction, so a group may be only a fragment of its pathway. Arrows are two-way because the pipeline did not curate directions.

- H2O + (2E)-Octadecenoyl-[acp] <-> 3-Hydroxyoctadecanoyl-[acp] in the intracellular. R07764 (EC 4.2.1.134), encoded by CPR_1141.
- H(+) + 3-Oxostearoyl-[acp] + NADPH <-> 3-Hydroxyoctadecanoyl-[acp] + NADP(+) in the intracellular. R07763 (EC 1.1.1.100), encoded by CPR_1138 or CPR_1893.
- H(+) + 3-oxopalmitoyl-[acyl-carrier protein] + NADPH <-> (3R)-3-Hydroxypalmitoyl-[acyl-carrier protein] + NADP(+) in the intracellular. (3R)-3-Hydroxypalmitoyl-[acyl-carrier-protein]:NADP+ oxidoreductase (EC 1.1.1.100, 2.3.1.85, 2.3.1.86), encoded by CPR_1138 or CPR_1893.
- H2O + trans-Hexadec-2-enoyl-[acp] <-> (3R)-3-Hydroxypalmitoyl-[acyl-carrier protein] in the intracellular. (3R)-3-Hydroxypalmitoyl-[acyl-carrier-protein] hydro-lyase (EC 2.3.1.85, 2.3.1.86, 4.2.1.59, 4.2.1.61), encoded by CPR_1141.
- H(+) + 3-Oxotetradecanoyl-[acp] + NADPH <-> (3R)-3-Hydroxytetradecanoyl-[acyl-carrier protein] + NADP(+) in the intracellular. (3R)-3-Hydroxytetradecanoyl-[acyl-carrier-protein]:NADP+ oxidoreductase (EC 1.1.1.100, 2.3.1.85, 2.3.1.86), encoded by CPR_1138 or CPR_1893.
- H2O + trans-Tetradec-2-enoyl-[acp] <-> (3R)-3-Hydroxytetradecanoyl-[acyl-carrier protein] in the intracellular. (3R)-3-Hydroxypalmitoyl-[acyl-carrier-protein] hydro-lyase (EC 2.3.1.85, 2.3.1.86, 4.2.1.59, 4.2.1.61), encoded by CPR_1141.
- H(+) + 3-Oxododecanoyl-[acp] + NADPH <-> (R)-3-Hydroxydodecanoyl-[acp] + NADP(+) in the intracellular. (3R)-3-Hydroxydodecanoyl-[acyl-carrier-protein]:NADP+ oxidoreductase (EC 1.1.1.100, 2.3.1.85, 2.3.1.86), encoded by CPR_1138 or CPR_1893.
- H2O + trans-Dodec-2-enoyl-[acp] <-> (R)-3-Hydroxydodecanoyl-[acp] in the intracellular. (3R)-3-Hydroxybutanoyl-[acyl-carrier-protein] hydro-lyase (EC 2.3.1.85, 2.3.1.86, 4.2.1.58, 4.2.1.59, 4.2.1.60, 4.2.1.61), encoded by CPR_1141.
- H(+) + 3-Oxodecanoyl-[acp] + NADPH <-> (3R)-3-Hydroxydecanoyl-[acyl-carrier protein] + NADP(+) in the intracellular. (3R)-3-Hydroxydecanoyl-[acyl-carrier-protein]:NADP+ oxidoreductase (EC 1.1.1.100, 2.3.1.85, 2.3.1.86), encoded by CPR_1138 or CPR_1893.
- H2O + trans-Dec-2-enoyl-[acp] <-> (3R)-3-Hydroxydecanoyl-[acyl-carrier protein] in the intracellular. (3R)-3-Hydroxybutanoyl-[acyl-carrier-protein] hydro-lyase (EC 2.3.1.85, 2.3.1.86, 4.2.1.58, 4.2.1.59, 4.2.1.60, 4.2.1.61), encoded by CPR_1141.
- H(+) + 3-Oxooctanoyl-[acp] + NADPH <-> (3R)-3-Hydroxyoctanoyl-[acyl-carrier protein] + NADP(+) in the intracellular. (3R)-3-Hydroxyoctanoyl-[acyl-carrier-protein]:NADP+ oxidoreductase (EC 1.1.1.100, 2.3.1.85, 2.3.1.86), encoded by CPR_1138 or CPR_1893.
- H2O + trans-Oct-2-enoyl-[acp] <-> (3R)-3-Hydroxyoctanoyl-[acyl-carrier protein] in the intracellular. (3R)-3-Hydroxybutanoyl-[acyl-carrier-protein] hydro-lyase (EC 2.3.1.85, 2.3.1.86, 4.2.1.58, 4.2.1.59, 4.2.1.61), encoded by CPR_1141.
- H(+) + 3-Oxohexanoyl-[acp] + NADPH <-> (R)-3-Hydroxyhexanoyl-[acp] + NADP(+) in the intracellular. (3R)-3-Hydroxyhexanoyl-[acyl-carrier-protein]:NADP+ oxidoreductase (EC 1.1.1.100, 2.3.1.85, 2.3.1.86), encoded by CPR_1138 or CPR_1893.
- H2O + trans-Hex-2-enoyl-[acp] <-> (R)-3-Hydroxyhexanoyl-[acp] in the intracellular. (3R)-3-Hydroxybutanoyl-[acyl-carrier-protein] hydro-lyase (EC 2.3.1.85, 2.3.1.86, 4.2.1.58, 4.2.1.59), encoded by CPR_1141.
- H(+) + acetoacetyl-[acyl-carrier protein] + NADPH <-> NADP(+) + (3R)-3-Hydroxybutanoyl-[acyl-carrier protein] in the intracellular. (3R)-3-Hydroxybutanoyl-[acyl-carrier protein]:NADP+ oxidoreductase (EC 1.1.1.100, 2.3.1.85, 2.3.1.86), encoded by CPR_1138 or CPR_1893.
- H2O + But-2-enoyl-[acyl-carrier protein] <-> (3R)-3-Hydroxybutanoyl-[acyl-carrier protein] in the intracellular. (3R)-3-Hydroxybutanoyl-[acyl-carrier-protein] hydro-lyase (EC 4.2.1.58, 4.2.1.59), encoded by CPR_1141.
- CoA + acetyl-[acyl-carrier protein] <-> acetyl-CoA(4-) + holo-[acyl-carrier protein] in the intracellular. acetyl-CoA:[acyl-carrier-protein] S-acetyltransferase (EC 2.3.1.179, 2.3.1.180, 2.3.1.38, 2.3.1.41, 2.3.1.85, 2.3.1.86), encoded by CPR_1136.
- CO(2) + 3-Oxostearoyl-[acp] + holo-[acyl-carrier protein] <-> carboxyacetyl-[acyl-carrier protein] + palmitoyl-[acyl-carrier protein] in the intracellular. R07762 (EC 2.3.1.179, 2.3.1.199, 2.3.1.41), encoded by CPR_1139.
- acetyl-[acyl-carrier protein] + carboxyacetyl-[acyl-carrier protein] <-> acetoacetyl-[acyl-carrier protein] + CO(2) + holo-[acyl-carrier protein] in the intracellular. Acyl-[acyl-carrier-protein]:malonyl-[acyl-carrier-protein] C-acyltransferase (decarboxylating) (EC 2.3.1.179, 2.3.1.180, 2.3.1.41, 2.3.1.85, 2.3.1.86), encoded by CPR_1136 or CPR_1139.
- CO(2) + 3-oxopalmitoyl-[acyl-carrier protein] + holo-[acyl-carrier protein] <-> carboxyacetyl-[acyl-carrier protein] + myristoyl-[acyl-carrier protein] in the intracellular. Tetradecanoyl-[acyl-carrier protein]:malonyl-[acyl-carrier-protein] C-acyltransferase (decarboxylating) (EC 2.3.1.179, 2.3.1.180, 2.3.1.41, 2.3.1.85, 2.3.1.86), encoded by CPR_1139.
- CO(2) + 3-Oxotetradecanoyl-[acp] + holo-[acyl-carrier protein] <-> carboxyacetyl-[acyl-carrier protein] + a dodecanoyl-[acp] in the intracellular. dodecanoyl-[acyl-carrier-protein]:malonyl-[acyl-carrier-protein] C-acyltransferase (decarboxylating) (EC 2.3.1.179, 2.3.1.180, 2.3.1.41, 2.3.1.85, 2.3.1.86), encoded by CPR_1139.
- H2O + a dodecanoyl-[acp] <-> H(+) + laurate + holo-[acyl-carrier protein] in the intracellular. Dodecanoyl-[acyl-carrier-protein] hydrolase (EC 3.1.2.14, 3.1.2.21), no gene assigned.
- CO(2) + 3-Oxododecanoyl-[acp] + holo-[acyl-carrier protein] <-> decanoyl-[acyl-carrier protein] + carboxyacetyl-[acyl-carrier protein] in the intracellular. Decanoyl-[acyl-carrier protein]:malonyl-[acyl-carrier-protein] C-acyltransferase (decarboxylating) (EC 2.3.1.179, 2.3.1.180, 2.3.1.41, 2.3.1.85, 2.3.1.86), encoded by CPR_1139.
- CO(2) + 3-Oxodecanoyl-[acp] + holo-[acyl-carrier protein] <-> carboxyacetyl-[acyl-carrier protein] + octanoyl-[acyl-carrier protein] in the intracellular. Octanoyl-[acyl-carrier protein]:malonyl-[acyl-carrier-protein] C-acyltransferase (decarboxylating) (EC 2.3.1.179, 2.3.1.180, 2.3.1.41, 2.3.1.85, 2.3.1.86), encoded by CPR_1139.
- CO(2) + 3-Oxooctanoyl-[acp] + holo-[acyl-carrier protein] <-> carboxyacetyl-[acyl-carrier protein] + Hexanoyl-[acp] in the intracellular. hexanoyl-[acyl-carrier protein]:malonyl-[acyl-carrier-protein] C-acyltransferase (decarboxylating) (EC 2.3.1.179, 2.3.1.180, 2.3.1.41, 2.3.1.85, 2.3.1.86), encoded by CPR_1139.
- CO(2) + 3-Oxohexanoyl-[acp] + holo-[acyl-carrier protein] <-> carboxyacetyl-[acyl-carrier protein] + Butyryl-[acp] in the intracellular. butyryl-[acyl-carrier protein]:malonyl-[acyl-carrier-protein] C-acyltransferase (decarboxylating) (EC 2.3.1.179, 2.3.1.180, 2.3.1.41, 2.3.1.85, 2.3.1.86), encoded by CPR_1139.
- CoA + carboxyacetyl-[acyl-carrier protein] <-> malonyl-CoA(5-) + holo-[acyl-carrier protein] in the intracellular. Malonyl-CoA:[acyl-carrier-protein] S-malonyltransferase (EC 2.3.1.0, 2.3.1.39, 2.3.1.85, 2.3.1.86), encoded by CPR_1137.
- H(+) + malonyl-CoA(5-) + ADP + phosphate <-> acetyl-CoA(4-) + ATP + bicarbonate in the intracellular. Acetyl-CoA:carbon-dioxide ligase (ADP-forming) (EC 6.4.1.2), encoded by CPR_1140 or CPR_1142 or CPR_1143 or CPR_1144.

Subsystem: Fatty acid biosynthesis